One subsystem of AGORA2 Propionibacterium freudenreichii subsp shermanii CIRM BIA1, a genome-scale metabolic model of Propionibacterium freudenreichii subsp shermanii CIRM BIA1, version 2.01: 114 reactions and 9 genes.
Reactions are grouped by the subsystem they have in other AGORA2 strains.

- 2-methylpropionyl-ACP,isobutyryl-ACP + proton + Malonyl-[acyl-carrier protein] => 4-methyl-3-oxo-pentanoyl-ACP + acyl carrier protein + Carbon dioxide in the cytoplasm. 2-methylpropionyl-ACPmalonyl-[acyl-carrier-protein] C-acyltransferase (decarboxylating) (EC 2.3.1.41), encoded by g.3231.peg.2246 and g.3231.peg.2108.
- 4-methyl-3-oxo-pentanoyl-ACP + proton + Nicotinamide adenine dinucleotide phosphate - reduced <=> 4-methyl-3-hydroxy-pentanoyl-ACP + Nicotinamide adenine dinucleotide phosphate in the cytoplasm. 4-methyl-3-oxo-pentanoyl-ACPNADP+ oxidoreductase (EC 1.1.1.100), encoded by g.3231.peg.39 or g.3231.peg.660.
- 3-methylbutanoyl-ACP,isovaleryl-ACP + proton + Malonyl-[acyl-carrier protein] => 5-methyl-3-oxo-hexanoyl-ACP + acyl carrier protein + Carbon dioxide in the cytoplasm. 3-methylbutanoyl-ACPmalonyl-[acyl-carrier-protein] C-acyltransferase (decarboxylating) (EC 2.3.1.41), encoded by g.3231.peg.2246 and g.3231.peg.2108.
- 5-methyl-3-oxo-hexanoyl-ACP + proton + Nicotinamide adenine dinucleotide phosphate - reduced <=> 5-methyl-3-hydroxy-hexanoyl-ACP + Nicotinamide adenine dinucleotide phosphate in the cytoplasm. 5-methyl-3-oxo-hexanoyl-ACPNADP+ oxidoreductase (EC 1.1.1.100), encoded by g.3231.peg.39 or g.3231.peg.660.
- 5-methyl-3-hydroxy-hexanoyl-ACP => 5-methyl-trans-hex-2-enoyl-ACP + Water in the cytoplasm. 5-methyl-3-hydroxy-hexanoyl-ACP hydro-lyase (EC 4.2.1.59), no gene assigned.
- 5-methyl-trans-hex-2-enoyl-ACP + proton + Nicotinamide adenine dinucleotide - reduced => 5-methyl-hexanoyl-ACP + Nicotinamide adenine dinucleotide in the cytoplasm. 5-methyl-trans-hex-2-enoyl-ACPNAD+ oxidoreductase (A-specific) (EC 1.3.1.9), encoded by g.3231.peg.130.
- 5-methyl-hexanoyl-ACP + proton + Malonyl-[acyl-carrier protein] => 7-methyl-3-oxo-octanoyl-ACP + acyl carrier protein + Carbon dioxide in the cytoplasm. 5-methyl-hexanoyl-ACPmalonyl-[acyl-carrier-protein] C-acyltransferase (decarboxylating) (EC 2.3.1.41), encoded by g.3231.peg.2246 and g.3231.peg.2108.
- 7-methyl-3-oxo-octanoyl-ACP + proton + Nicotinamide adenine dinucleotide phosphate - reduced <=> 7-methyl-3-hydroxy-octanoyl-ACP + Nicotinamide adenine dinucleotide phosphate in the cytoplasm. 7-methyl-3-oxo-octanoyl-ACPNADP+ oxidoreductase (EC 1.1.1.100), encoded by g.3231.peg.39 or g.3231.peg.660.
- 7-methyl-3-hydroxy-octanoyl-ACP => 7-methyl-trans-oct-2-enoyl-ACP + Water in the cytoplasm. 7-methyl-3-hydroxy-octanoyl-ACP hydro-lyase (EC 4.2.1.59), no gene assigned.
- 7-methyl-trans-oct-2-enoyl-ACP + proton + Nicotinamide adenine dinucleotide - reduced => 7-methyl-octanoyl-ACP + Nicotinamide adenine dinucleotide in the cytoplasm. 7-methyl-trans-oct-2-enoyl-ACPNAD+ oxidoreductase (A-specific) (EC 1.3.1.9), encoded by g.3231.peg.130.
- 7-methyl-octanoyl-ACP + proton + Malonyl-[acyl-carrier protein] => 9-methyl-3-oxo-decanoyl-ACP + acyl carrier protein + Carbon dioxide in the cytoplasm. 7-methyl-octanoyl-ACPmalonyl-[acyl-carrier-protein] C-acyltransferase (decarboxylating) (EC 2.3.1.41), encoded by g.3231.peg.2246 and g.3231.peg.2108.
- 9-methyl-3-oxo-decanoyl-ACP + proton + Nicotinamide adenine dinucleotide phosphate - reduced <=> 9-methyl-3-hydroxy-decanoyl-ACP + Nicotinamide adenine dinucleotide phosphate in the cytoplasm. 9-methyl-3-oxo-decanoyl-ACPNADP+ oxidoreductase (EC 1.1.1.100), encoded by g.3231.peg.39 or g.3231.peg.660.
- 9-methyl-3-hydroxy-decanoyl-ACP => 9-methyl-trans-dec-2-enoyl-ACP + Water in the cytoplasm. 9-methyl-3-hydroxy-decanoyl-ACP hydro-lyase (EC 4.2.1.59), no gene assigned.
- 9-methyl-trans-dec-2-enoyl-ACP + proton + Nicotinamide adenine dinucleotide - reduced => 9-methyl-decanoyl-ACP + Nicotinamide adenine dinucleotide in the cytoplasm. 9-methyl-trans-dec-2-enoyl-ACPNAD+ oxidoreductase (A-specific) (EC 1.3.1.9), encoded by g.3231.peg.130.
- 9-methyl-decanoyl-ACP + proton + Malonyl-[acyl-carrier protein] => 11-methyl-3-oxo-dodecanoyl-ACP + acyl carrier protein + Carbon dioxide in the cytoplasm. 9-methyl-decanoyl-ACPmalonyl-[acyl-carrier-protein] C-acyltransferase (decarboxylating) (EC 2.3.1.41), encoded by g.3231.peg.2246 and g.3231.peg.2108.
- 11-methyl-3-oxo-dodecanoyl-ACP + proton + Nicotinamide adenine dinucleotide phosphate - reduced <=> 11-methyl-3-hydroxy-dodecanoyl-ACP + Nicotinamide adenine dinucleotide phosphate in the cytoplasm. 11-methyl-3-oxo-dodecanoyl-ACPNADP+ oxidoreductase (EC 1.1.1.100), encoded by g.3231.peg.39 or g.3231.peg.660.
- 11-methyl-3-hydroxy-dodecanoyl-ACP => 11-methyl-trans-dodec-2-enoyl-ACP + Water in the cytoplasm. 11-methyl-3-hydroxy-dodecanoyl-ACP hydro-lyase (EC 4.2.1.59), no gene assigned.
- 11-methyl-trans-dodec-2-enoyl-ACP + proton + Nicotinamide adenine dinucleotide - reduced => 11-methyl-dodecanoyl-ACP + Nicotinamide adenine dinucleotide in the cytoplasm. 11-methyl-trans-dodec-2-enoyl-ACPNAD+ oxidoreductase (A-specific) (EC 1.3.1.9), encoded by g.3231.peg.130.
- 11-methyl-dodecanoyl-ACP + proton + Malonyl-[acyl-carrier protein] => 13-methyl-3-oxo-tetra-decanoyl-ACP + acyl carrier protein + Carbon dioxide in the cytoplasm. 11-methyl-dodecanoyl-ACPmalonyl-[acyl-carrier-protein] C-acyltransferase (decarboxylating) (EC 2.3.1.41), encoded by g.3231.peg.2246 and g.3231.peg.2108.
- 13-methyl-3-oxo-tetra-decanoyl-ACP + proton + Nicotinamide adenine dinucleotide phosphate - reduced <=> 13-methyl-3-hydroxy-tetra-decanoyl-ACP + Nicotinamide adenine dinucleotide phosphate in the cytoplasm. 13-methyl-3-oxo-tetra-decanoyl-ACPNADP+ oxidoreductase (EC 1.1.1.100), encoded by g.3231.peg.39 or g.3231.peg.660.
- 13-methyl-3-hydroxy-tetra-decanoyl-ACP => 13-methyl-trans-tetra-dec-2-enoyl-ACP + Water in the cytoplasm. 13-methyl-3-hydroxy-tetra-decanoyl-ACP hydro-lyase (EC 4.2.1.59), no gene assigned.
- 13-methyl-trans-tetra-dec-2-enoyl-ACP + proton + Nicotinamide adenine dinucleotide - reduced => 13-methyl-tetra-decanoyl-ACP + Nicotinamide adenine dinucleotide in the cytoplasm. 13-methyl-trans-tetra-dec-2-enoyl-ACPNAD+ oxidoreductase (A-specific) (EC 1.3.1.9), encoded by g.3231.peg.130.
- 13-methyl-tetra-decanoyl-ACP + proton + Malonyl-[acyl-carrier protein] => 15-methyl-3-oxo-hexa-decanoyl-ACP + acyl carrier protein + Carbon dioxide in the cytoplasm. 13-methyl-tetra-decanoyl-ACPmalonyl-[acyl-carrier-protein] C-acyltransferase (decarboxylating) (EC 2.3.1.41), encoded by g.3231.peg.2246 and g.3231.peg.2108.
- 15-methyl-3-oxo-hexa-decanoyl-ACP + proton + Nicotinamide adenine dinucleotide phosphate - reduced <=> 15-methyl-3-hydroxy-hexa-decanoyl-ACP + Nicotinamide adenine dinucleotide phosphate in the cytoplasm. 15-methyl-3-oxo-hexa-decanoyl-ACPNADP+ oxidoreductase (EC 1.1.1.100), encoded by g.3231.peg.39 or g.3231.peg.660.
- 15-methyl-3-hydroxy-hexa-decanoyl-ACP => 15-methyl-trans-hexa-dec-2-enoyl-ACP + Water in the cytoplasm. 15-methyl-3-hydroxy-hexa-decanoyl-ACP hydro-lyase (EC 4.2.1.59), no gene assigned.
- 15-methyl-trans-hexa-dec-2-enoyl-ACP + proton + Nicotinamide adenine dinucleotide - reduced => 15-methyl-hexa-decanoyl-ACP + Nicotinamide adenine dinucleotide in the cytoplasm. 15-methyl-trans-hexa-dec-2-enoyl-ACPNAD+ oxidoreductase (A-specific) (EC 1.3.1.9), encoded by g.3231.peg.130.
- 2-methylbutanoyl-ACP,2-methylbutyryl-ACP + proton + Malonyl-[acyl-carrier protein] => 4-methyl-3-oxo-hexanoyl-ACP + acyl carrier protein + Carbon dioxide in the cytoplasm. 4-methyl-3-oxo-hexanoyl-ACPmalonyl-[acyl-carrier-protein] C-acyltransferase (decarboxylating) (EC 2.3.1.41), encoded by g.3231.peg.2246 and g.3231.peg.2108.
- 4-methyl-3-oxo-hexanoyl-ACP + proton + Nicotinamide adenine dinucleotide phosphate - reduced <=> 4-methyl-3-hydroxy-hexanoyl-ACP + Nicotinamide adenine dinucleotide phosphate in the cytoplasm. 4-methyl-3-oxo-hexanoyl-ACPNADP+ oxidoreductase (EC 1.1.1.100), encoded by g.3231.peg.39 or g.3231.peg.660.
- 4-methyl-3-hydroxy-hexanoyl-ACP => 4-methyl-trans-hex-2-enoyl-ACP + Water in the cytoplasm. 4-methyl-3-hydroxy-hexanoyl-ACP hydro-lyase (EC 4.2.1.59), no gene assigned.
- 4-methyl-trans-hex-2-enoyl-ACP + proton + Nicotinamide adenine dinucleotide - reduced => 4-methyl-hexanoyl-ACP + Nicotinamide adenine dinucleotide in the cytoplasm. 4-methyl-trans-hex-2-enoyl-ACPNAD+ oxidoreductase (A-specific) (EC 1.3.1.9), encoded by g.3231.peg.130.
- 4-methyl-hexanoyl-ACP + proton + Malonyl-[acyl-carrier protein] => 6-methyl-3-oxo-octanoyl-ACP + acyl carrier protein + Carbon dioxide in the cytoplasm. 4-methyl-hexanoyl-ACPmalonyl-[acyl-carrier-protein] C-acyltransferase (decarboxylating) (EC 2.3.1.41), encoded by g.3231.peg.2246 and g.3231.peg.2108.
- 6-methyl-3-oxo-octanoyl-ACP + proton + Nicotinamide adenine dinucleotide phosphate - reduced <=> 6-methyl-3-hydroxy-octanoyl-ACP + Nicotinamide adenine dinucleotide phosphate in the cytoplasm. 6-methyl-3-oxo-octanoyl-ACPNADP+ oxidoreductase (EC 1.1.1.100), encoded by g.3231.peg.39 or g.3231.peg.660.
- 6-methyl-3-hydroxy-octanoyl-ACP => 6-methyl-trans-oct-2-enoyl-ACP + Water in the cytoplasm. 6-methyl-3-hydroxy-octanoyl-ACP hydro-lyase (EC 4.2.1.59), no gene assigned.
- 6-methyl-trans-oct-2-enoyl-ACP + proton + Nicotinamide adenine dinucleotide - reduced => 6-methyl-octanoyl-ACP + Nicotinamide adenine dinucleotide in the cytoplasm. 6-methyl-trans-oct-2-enoyl-ACPNAD+ oxidoreductase (A-specific) (EC 1.3.1.9), encoded by g.3231.peg.130.
- 6-methyl-octanoyl-ACP + proton + Malonyl-[acyl-carrier protein] => 8-methyl-3-oxo-decanoyl-ACP + acyl carrier protein + Carbon dioxide in the cytoplasm. 6-methyl-octanoyl-ACPmalonyl-[acyl-carrier-protein] C-acyltransferase (decarboxylating) (EC 2.3.1.41), encoded by g.3231.peg.2246 and g.3231.peg.2108.
- 8-methyl-3-oxo-decanoyl-ACP + proton + Nicotinamide adenine dinucleotide phosphate - reduced <=> 8-methyl-3-hydroxy-decanoyl-ACP + Nicotinamide adenine dinucleotide phosphate in the cytoplasm. 8-methyl-3-oxo-decanoyl-ACPNADP+ oxidoreductase (EC 1.1.1.100), encoded by g.3231.peg.39 or g.3231.peg.660.
- 8-methyl-3-hydroxy-decanoyl-ACP => 8-methyl-trans-dec-2-enoyl-ACP + Water in the cytoplasm. 8-methyl-3-hydroxy-decanoyl-ACP hydro-lyase (EC 4.2.1.59), no gene assigned.
- 8-methyl-trans-dec-2-enoyl-ACP + proton + Nicotinamide adenine dinucleotide - reduced => 8-methyl-decanoyl-ACP + Nicotinamide adenine dinucleotide in the cytoplasm. 8-methyl-trans-dec-2-enoyl-ACPNAD+ oxidoreductase (A-specific) (EC 1.3.1.9), encoded by g.3231.peg.130.
- 8-methyl-decanoyl-ACP + proton + Malonyl-[acyl-carrier protein] => 10-methyl-3-oxo-dodecanoyl-ACP + acyl carrier protein + Carbon dioxide in the cytoplasm. 8-methyl-decanoyl-ACPmalonyl-[acyl-carrier-protein] C-acyltransferase (decarboxylating) (EC 2.3.1.41), encoded by g.3231.peg.2246 and g.3231.peg.2108.
- 10-methyl-3-oxo-dodecanoyl-ACP + proton + Nicotinamide adenine dinucleotide phosphate - reduced <=> 10-methyl-3-hydroxy-dodecanoyl-ACP + Nicotinamide adenine dinucleotide phosphate in the cytoplasm. 10-methyl-3-oxo-dodecanoyl-ACPNADP+ oxidoreductase (EC 1.1.1.100), encoded by g.3231.peg.39 or g.3231.peg.660.
- 10-methyl-3-hydroxy-dodecanoyl-ACP => 10-methyl-trans-dodec-2-enoyl-ACP + Water in the cytoplasm. 10-methyl-3-hydroxy-dodecanoyl-ACP hydro-lyase (EC 4.2.1.59), no gene assigned.
- 10-methyl-trans-dodec-2-enoyl-ACP + proton + Nicotinamide adenine dinucleotide - reduced => 10-methyl-dodecanoyl-ACP + Nicotinamide adenine dinucleotide in the cytoplasm. 10-methyl-trans-dodec-2-enoyl-ACPNAD+ oxidoreductase (A-specific) (EC 1.3.1.9), encoded by g.3231.peg.130.
- 10-methyl-dodecanoyl-ACP + proton + Malonyl-[acyl-carrier protein] => 12-methyl-3-oxo-tetra-decanoyl-ACP + acyl carrier protein + Carbon dioxide in the cytoplasm. 10-methyl-dodecanoyl-ACPmalonyl-[acyl-carrier-protein] C-acyltransferase (decarboxylating) (EC 2.3.1.41), encoded by g.3231.peg.2246 and g.3231.peg.2108.
- 12-methyl-3-oxo-tetra-decanoyl-ACP + proton + Nicotinamide adenine dinucleotide phosphate - reduced <=> 12-methyl-3-hydroxy-tetra-decanoyl-ACP + Nicotinamide adenine dinucleotide phosphate in the cytoplasm. 12-methyl-3-oxo-tetra-decanoyl-ACPNADP+ oxidoreductase (EC 1.1.1.100), encoded by g.3231.peg.39 or g.3231.peg.660.
- 12-methyl-3-hydroxy-tetra-decanoyl-ACP => 12-methyl-trans-tetra-dec-2-enoyl-ACP + Water in the cytoplasm. 12-methyl-3-hydroxy-tetra-decanoyl-ACP hydro-lyase (EC 4.2.1.59), no gene assigned.
- 12-methyl-trans-tetra-dec-2-enoyl-ACP + proton + Nicotinamide adenine dinucleotide - reduced => 12-methyl-tetra-decanoyl-ACP + Nicotinamide adenine dinucleotide in the cytoplasm. 12-methyl-trans-tetra-dec-2-enoyl-ACPNAD+ oxidoreductase (A-specific) (EC 1.3.1.9), encoded by g.3231.peg.130.
- 12-methyl-tetra-decanoyl-ACP + proton + Malonyl-[acyl-carrier protein] => 14-methyl-3-oxo-hexa-decanoyl-ACP + acyl carrier protein + Carbon dioxide in the cytoplasm. 12-methyl-tetra-decanoyl-ACPmalonyl-[acyl-carrier-protein] C-acyltransferase (decarboxylating) (EC 2.3.1.41), encoded by g.3231.peg.2246 and g.3231.peg.2108.
- 14-methyl-3-oxo-hexa-decanoyl-ACP + proton + Nicotinamide adenine dinucleotide phosphate - reduced <=> 14-methyl-3-hydroxy-hexa-decanoyl-ACP + Nicotinamide adenine dinucleotide phosphate in the cytoplasm. 14-methyl-3-oxo-hexa-decanoyl-ACPNADP+ oxidoreductase (EC 1.1.1.100), encoded by g.3231.peg.39 or g.3231.peg.660.
- 14-methyl-3-hydroxy-hexa-decanoyl-ACP => 14-methyl-trans-hexa-dec-2-enoyl-ACP + Water in the cytoplasm. 14-methyl-3-hydroxy-hexa-decanoyl-ACP hydro-lyase (EC 4.2.1.59), no gene assigned.
- 14-methyl-trans-hexa-dec-2-enoyl-ACP + proton + Nicotinamide adenine dinucleotide - reduced => 14-methyl-hexa-decanoyl-ACP + Nicotinamide adenine dinucleotide in the cytoplasm. 14-methyl-trans-hexa-dec-2-enoyl-ACPNAD+ oxidoreductase (A-specific) (EC 1.3.1.9), encoded by g.3231.peg.130.
- proton + Nicotinamide adenine dinucleotide - reduced + trans-Oct-2-enoyl-CoA => Nicotinamide adenine dinucleotide + Octanoyl-CoA (n-C8:0CoA) in the cytoplasm. acyl-CoA dehydrogenase (octanoyl-CoA), reversed (EC 1.3.8.7, 1.3.8.8), encoded by g.3231.peg.1612.
- trans-Dec-2-enoyl-CoA + proton + Nicotinamide adenine dinucleotide - reduced => Decanoyl-CoA (n-C10:0CoA) + Nicotinamide adenine dinucleotide in the cytoplasm. acyl-CoA dehydrogenase (decanoyl-CoA), reversed (EC 1.3.8.7, 1.3.8.8), encoded by g.3231.peg.1612.
- trans-Dodec-2-enoyl-CoA + proton + Nicotinamide adenine dinucleotide - reduced => Dodecanoyl-CoA (n-C12:0CoA) + Nicotinamide adenine dinucleotide in the cytoplasm. acyl-CoA dehydrogenase (dodecanoyl-CoA), reversed (EC 1.3.8.7, 1.3.8.8), encoded by g.3231.peg.1612.
- proton + Nicotinamide adenine dinucleotide - reduced + trans-Tetradec-2-enoyl-CoA => Nicotinamide adenine dinucleotide + Tetradecanoyl-CoA (n-C14:0CoA) in the cytoplasm. acyl-CoA dehydrogenase (tetradecanoyl-CoA), reversed (EC 1.3.8.7, 1.3.8.8), encoded by g.3231.peg.1612.
- ATP + Coenzyme A + tetradecanoate (n-C14:0) <=> AMP + Diphosphate + Tetradecanoyl-CoA (n-C14:0CoA) in the cytoplasm. fatty-acid--CoA ligase (tetradecanoate), encoded by g.3231.peg.1092 or g.3231.peg.2196 or g.3231.peg.1776.
- proton + trans-Hexadec-2-enoyl-CoA + Nicotinamide adenine dinucleotide - reduced => Nicotinamide adenine dinucleotide + Palmitoyl-CoA (n-C16:0CoA) in the cytoplasm. acyl-CoA dehydrogenase (hexadecanoyl-CoA), irreversible (EC 1.3.8.7, 1.3.8.8), encoded by g.3231.peg.1612.
- 10-methyl-trans-undec-2-enoyl-ACP + proton + Nicotinamide adenine dinucleotide - reduced => 10-methyl-undecanoyl-ACP + Nicotinamide adenine dinucleotide in the cytoplasm. 10-methyl-trans-undec-2-enoyl-ACPNAD+ oxidoreductase (A-specific) (EC 1.3.1.9), encoded by g.3231.peg.130.
- 10-methyl-undecanoyl-ACP + proton + Malonyl-[acyl-carrier protein] => 12-methyl-3-oxo-tridecanoyl-ACP + acyl carrier protein + Carbon dioxide in the cytoplasm. 10-methyl-undecanoyl-ACPmalonyl-[acyl-carrier-protein] C-acyltransferase (decarboxylating) (EC 2.3.1.41), encoded by g.3231.peg.2246 and g.3231.peg.2108.
- 12-methyl-3-oxo-tridecanoyl-ACP + proton + Nicotinamide adenine dinucleotide phosphate - reduced <=> 12-methyl-3-hydroxy-tridecanoyl-ACP + Nicotinamide adenine dinucleotide phosphate in the cytoplasm. 12-methyl-3-oxo-tridecanoyl-ACPNADP+ oxidoreductase (EC 1.1.1.100), encoded by g.3231.peg.39 or g.3231.peg.660.
- 12-methyl-trans-tridec-2-enoyl-ACP + proton + Nicotinamide adenine dinucleotide - reduced => 12-methyl-tridecanoyl-ACP + Nicotinamide adenine dinucleotide in the cytoplasm. 12-methyl-trans-tridec-2-enoyl-ACPNAD+ oxidoreductase (A-specific) (EC 1.3.1.9), encoded by g.3231.peg.130.
- 12-methyl-tridecanoyl-ACP + proton + Malonyl-[acyl-carrier protein] => 14-methyl-3-oxo-pentadecanoyl-ACP + acyl carrier protein + Carbon dioxide in the cytoplasm. 12-methyl-tridecanoyl-ACPmalonyl-[acyl-carrier-protein] C-acyltransferase (decarboxylating) (EC 2.3.1.41), encoded by g.3231.peg.2246 and g.3231.peg.2108.
- 14-methyl-3-oxo-pentadecanoyl-ACP + proton + Nicotinamide adenine dinucleotide phosphate - reduced <=> 14-methyl-3-hydroxy-pentadecanoyl-ACP + Nicotinamide adenine dinucleotide phosphate in the cytoplasm. 14-methyl-3-oxo-pentadecanoyl-ACPNADP+ oxidoreductase (EC 1.1.1.100), encoded by g.3231.peg.39 or g.3231.peg.660.
- 14-methyl-trans-pentadec-2-enoyl-ACP + proton + Nicotinamide adenine dinucleotide - reduced => 14-methyl-pentadecanoyl-ACP + Nicotinamide adenine dinucleotide in the cytoplasm. 14-methyl-trans-pentadec-2-enoyl-ACPNAD+ oxidoreductase (A-specific) (EC 1.3.1.9), encoded by g.3231.peg.130.
- 4-methyl-trans-pent-2-enoyl-ACP + proton + Nicotinamide adenine dinucleotide - reduced => 4-methyl-pentanoyl-ACP + Nicotinamide adenine dinucleotide in the cytoplasm. 4-methyl-trans-pent-2-enoyl-ACPNAD+ oxidoreductase (A-specific) (EC 1.3.1.9), encoded by g.3231.peg.130.
- 4-methyl-pentanoyl-ACP + proton + Malonyl-[acyl-carrier protein] => 6-methyl-3-oxo-heptanoyl-ACP + acyl carrier protein + Carbon dioxide in the cytoplasm. 4-methyl-pentanoyl-ACPmalonyl-[acyl-carrier-protein] C-acyltransferase (decarboxylating) (EC 2.3.1.41), encoded by g.3231.peg.2246 and g.3231.peg.2108.
- 6-methyl-3-oxo-heptanoyl-ACP + proton + Nicotinamide adenine dinucleotide phosphate - reduced <=> 6-methyl-3-hydroxy-heptanoyl-ACP + Nicotinamide adenine dinucleotide phosphate in the cytoplasm. 6-methyl-3-oxo-heptanoyl-ACPNADP+ oxidoreductase (EC 1.1.1.100), encoded by g.3231.peg.39 or g.3231.peg.660.
- 6-methyl-trans-hept-2-enoyl-ACP + proton + Nicotinamide adenine dinucleotide - reduced => 6-methyl-heptanoyl-ACP + Nicotinamide adenine dinucleotide in the cytoplasm. 6-methyl-trans-hept-2-enoyl-ACPNAD+ oxidoreductase (A-specific) (EC 1.3.1.9), encoded by g.3231.peg.130.
- 6-methyl-heptanoyl-ACP + proton + Malonyl-[acyl-carrier protein] => 8-methyl-3-oxo-nonanoyl-ACP + acyl carrier protein + Carbon dioxide in the cytoplasm. 6-methyl-heptanoyl-ACPmalonyl-[acyl-carrier-protein] C-acyltransferase (decarboxylating) (EC 2.3.1.41), encoded by g.3231.peg.2246 and g.3231.peg.2108.
- 8-methyl-3-oxo-nonanoyl-ACP + proton + Nicotinamide adenine dinucleotide phosphate - reduced <=> 8-methyl-3-hydroxy-nonanoyl-ACP + Nicotinamide adenine dinucleotide phosphate in the cytoplasm. 8-methyl-3-oxo-nonanoyl-ACPNADP+ oxidoreductase (EC 1.1.1.100), encoded by g.3231.peg.39 or g.3231.peg.660.
- 8-methyl-trans-non-2-enoyl-ACP + proton + Nicotinamide adenine dinucleotide - reduced => 8-methyl-nonanoyl-ACP + Nicotinamide adenine dinucleotide in the cytoplasm. 8-methyl-trans-non-2-enoyl-ACPNAD+ oxidoreductase (A-specific) (EC 1.3.1.9), encoded by g.3231.peg.130.
- 8-methyl-nonanoyl-ACP + proton + Malonyl-[acyl-carrier protein] => 10-methyl-3-oxo-undecanoyl-ACP + acyl carrier protein + Carbon dioxide in the cytoplasm. 8-methyl-nonanoyl-ACPmalonyl-[acyl-carrier-protein] C-acyltransferase (decarboxylating) (EC 2.3.1.41), encoded by g.3231.peg.2246 and g.3231.peg.2108.
- 10-methyl-3-oxo-undecanoyl-ACP + proton + Nicotinamide adenine dinucleotide phosphate - reduced <=> 10-methyl-3-hydroxy-undecanoyl-ACP + Nicotinamide adenine dinucleotide phosphate in the cytoplasm. 10-methyl-3-oxo-undecanoyl-ACPNADP+ oxidoreductase (EC 1.1.1.100), encoded by g.3231.peg.39 or g.3231.peg.660.
- ATP + Coenzyme A + Hexadecanoate (n-C16:0) => AMP + Palmitoyl-CoA (n-C16:0CoA) + Diphosphate in the cytoplasm. C160 Fatty Acid Activation (EC 6.2.1.3), encoded by g.3231.peg.1092 or g.3231.peg.2196 or g.3231.peg.1776.
- ATP + Coenzyme A + Hexadecenoate (n-C16:1) <=> AMP + Hexadecenoyl-CoA (n-C16:1CoA) + Diphosphate in the cytoplasm. Fatty-Acid- Coenzyme A Ligase (Hexadecenoate), encoded by g.3231.peg.1092 or g.3231.peg.2196 or g.3231.peg.1776.
- ATP + Coenzyme A + octadecanoate (n-C18:0) => AMP + Diphosphate + Stearoyl-CoA (n-C18:0CoA) in the cytoplasm. C180 Fatty Acid Activation (EC 6.2.1.3), encoded by g.3231.peg.1092 or g.3231.peg.2196 or g.3231.peg.1776.
- ATP + Coenzyme A + octadecenoate (n-C18:1) => AMP + Octadecenoyl-CoA (n-C18:1CoA) + Diphosphate in the cytoplasm. C181 Fatty Acid Activation (EC 6.2.1.3), encoded by g.3231.peg.1092 or g.3231.peg.2196 or g.3231.peg.1776.
- ATP + Coenzyme A + Fatty acid (Anteiso-C15:0) <=> fa4coa,Anteiso-C15:0 CoA Anteisopentadecanoyl-CoA + AMP + Diphosphate in the cytoplasm. fatty-acid--CoA ligase (ANTEISO15) (EC 6.2.1.3), encoded by g.3231.peg.1092 or g.3231.peg.2196 or g.3231.peg.1776.
- ATP + Coenzyme A + Fatty acid (Anteiso-C17:0) <=> fa12coa,Anteiso-C17:0 CoA Anteisoheptadecanoyl-CoA + AMP + Diphosphate in the cytoplasm. fatty-acid--CoA ligase (ANTEISO17) (EC 6.2.1.3), encoded by g.3231.peg.1092 or g.3231.peg.2196 or g.3231.peg.1776.
- ATP + Coenzyme A + Fatty acid (Iso-C14:0) <=> AMP + fa1coa,Iso-C14:0 CoA Isotetradecanoyl-CoA + Diphosphate in the cytoplasm. fatty-acid--CoA ligase (ISO14) (EC 6.2.1.3), encoded by g.3231.peg.1092 or g.3231.peg.2196 or g.3231.peg.1776.
- ATP + Coenzyme A + Fatty acid (Iso-C15:0) <=> AMP + fa3coa,Iso-C15:0 CoA Isopentadecanoyl-CoA + Diphosphate in the cytoplasm. fatty-acid--CoA ligase (ISO15) (EC 6.2.1.3), encoded by g.3231.peg.1092 or g.3231.peg.2196 or g.3231.peg.1776.
- ATP + Coenzyme A + Fatty acid (iso-C16:0) <=> AMP + fa6coa,Iso-C16:0 CoA Isohexadecanoyl-CoA + Diphosphate in the cytoplasm. fatty-acid--CoA ligase (ISO16) (EC 6.2.1.3), encoded by g.3231.peg.1092 or g.3231.peg.2196 or g.3231.peg.1776.
- ATP + Coenzyme A + Fatty acid (Iso-C17:0) <=> AMP + fa11coa, Iso-C17:0 CoA Isoheptadecanoyl-CoA + Diphosphate in the cytoplasm. fatty-acid--CoA ligase (ISO17) (EC 6.2.1.3), encoded by g.3231.peg.1092 or g.3231.peg.2196 or g.3231.peg.1776.
- Acetyl-ACP + proton + Malonyl-[acyl-carrier protein] => acyl carrier protein + Acetoacetyl-ACP + Carbon dioxide in the cytoplasm. beta-ketoacyl-ACP synthase (EC 2.3.1.41), encoded by g.3231.peg.2246 and g.3231.peg.2108.
- Acetoacetyl-ACP + proton + Nicotinamide adenine dinucleotide phosphate - reduced <=> (3R)-3-Hydroxyacyl-[acyl-carrier protein] + Nicotinamide adenine dinucleotide phosphate in the cytoplasm. 3-oxoacyl-[acyl-carrier-protein] reductase (n-C4:0) (EC 1.1.1.100), encoded by g.3231.peg.39 or g.3231.peg.660.
- (3R)-3-Hydroxyacyl-[acyl-carrier protein] => But-2-enoyl-[acyl-carrier protein] + Water in the cytoplasm. 3-hydroxyacyl-[acyl-carrier-protein] dehydratase (n-C4:0) (EC 4.2.1.59), no gene assigned.
- But-2-enoyl-[acyl-carrier protein] + proton + Nicotinamide adenine dinucleotide - reduced => Butyryl-ACP (n-C4:0ACP) + Nicotinamide adenine dinucleotide in the cytoplasm. enoyl-[acyl-carrier-protein] reductase (NADH) (n-C4:0) (EC 1.3.1.9), encoded by g.3231.peg.130.
- Butyryl-ACP (n-C4:0ACP) + proton + Malonyl-[acyl-carrier protein] => 3-Oxohexanoyl-[acyl-carrier protein] + acyl carrier protein + Carbon dioxide in the cytoplasm. 3-oxoacyl-[acyl-carrier-protein] synthase (n-C6:0) (EC 2.3.1.41), encoded by g.3231.peg.2246 and g.3231.peg.2108.
- 3-Oxohexanoyl-[acyl-carrier protein] + proton + Nicotinamide adenine dinucleotide phosphate - reduced <=> (R)-3-Hydroxyhexanoyl-[acyl-carrier protein] + Nicotinamide adenine dinucleotide phosphate in the cytoplasm. 3-oxoacyl-[acyl-carrier-protein] reductase (n-C6:0) (EC 1.1.1.100), encoded by g.3231.peg.39 or g.3231.peg.660.
- (R)-3-Hydroxyhexanoyl-[acyl-carrier protein] => Water + trans-Hex-2-enoyl-[acyl-carrier protein] in the cytoplasm. 3-hydroxyacyl-[acyl-carrier-protein] dehydratase (n-C6:0) (EC 4.2.1.59), no gene assigned.
- proton + Nicotinamide adenine dinucleotide - reduced + trans-Hex-2-enoyl-[acyl-carrier protein] => Hexanoyl-ACP (n-C6:0ACP) + Nicotinamide adenine dinucleotide in the cytoplasm. enoyl-[acyl-carrier-protein] reductase (NADH) (n-C6:0) (EC 1.3.1.9), encoded by g.3231.peg.130.
- proton + Hexanoyl-ACP (n-C6:0ACP) + Malonyl-[acyl-carrier protein] => 3-Oxooctanoyl-[acyl-carrier protein] + acyl carrier protein + Carbon dioxide in the cytoplasm. 3-oxoacyl-[acyl-carrier-protein] synthase (n-C8:0) (EC 2.3.1.41), encoded by g.3231.peg.2246 and g.3231.peg.2108.
- 3-Oxooctanoyl-[acyl-carrier protein] + proton + Nicotinamide adenine dinucleotide phosphate - reduced <=> (R)-3-Hydroxyoctanoyl-[acyl-carrier protein] + Nicotinamide adenine dinucleotide phosphate in the cytoplasm. 3-oxoacyl-[acyl-carrier-protein] reductase (n-C8:0) (EC 1.1.1.100), encoded by g.3231.peg.39 or g.3231.peg.660.
- (R)-3-Hydroxyoctanoyl-[acyl-carrier protein] => Water + trans-Oct-2-enoyl-[acyl-carrier protein] in the cytoplasm. 3-hydroxyacyl-[acyl-carrier-protein] dehydratase (n-C8:0) (EC 4.2.1.59), no gene assigned.
- proton + Nicotinamide adenine dinucleotide - reduced + trans-Oct-2-enoyl-[acyl-carrier protein] => Nicotinamide adenine dinucleotide + Octanoyl-ACP (n-C8:0ACP) in the cytoplasm. enoyl-[acyl-carrier-protein] reductase (NADH) (n-C8:0) (EC 1.3.1.9), encoded by g.3231.peg.130.
- proton + Malonyl-[acyl-carrier protein] + Octanoyl-ACP (n-C8:0ACP) => 3-Oxodecanoyl-[acyl-carrier protein] + acyl carrier protein + Carbon dioxide in the cytoplasm. 3-oxoacyl-[acyl-carrier-protein] synthase (n-C10:0) (EC 2.3.1.41), encoded by g.3231.peg.2246 and g.3231.peg.2108.
- 3-Oxodecanoyl-[acyl-carrier protein] + proton + Nicotinamide adenine dinucleotide phosphate - reduced <=> (R)-3-Hydroxydecanoyl-[acyl-carrier protein] + Nicotinamide adenine dinucleotide phosphate in the cytoplasm. 3-oxoacyl-[acyl-carrier-protein] reductase (n-C10:0) (EC 1.1.1.100), encoded by g.3231.peg.39 or g.3231.peg.660.
- (R)-3-Hydroxydecanoyl-[acyl-carrier protein] => Water + trans-Dec-2-enoyl-[acyl-carrier protein] in the cytoplasm. 3-hydroxyacyl-[acyl-carrier-protein] dehydratase (n-C10:0) (EC 4.2.1.59), no gene assigned.
- proton + Nicotinamide adenine dinucleotide - reduced + trans-Dec-2-enoyl-[acyl-carrier protein] => Decanoyl-ACP (n-C10:0ACP) + Nicotinamide adenine dinucleotide in the cytoplasm. enoyl-[acyl-carrier-protein] reductase (NADH) (n-C10:0) (EC 1.3.1.9), encoded by g.3231.peg.130.
- Decanoyl-ACP (n-C10:0ACP) + proton + Malonyl-[acyl-carrier protein] => 3-Oxododecanoyl-[acyl-carrier protein] + acyl carrier protein + Carbon dioxide in the cytoplasm. 3-oxoacyl-[acyl-carrier-protein] synthase (n-C12:0) (EC 2.3.1.41), encoded by g.3231.peg.2246 and g.3231.peg.2108.
- 3-Oxododecanoyl-[acyl-carrier protein] + proton + Nicotinamide adenine dinucleotide phosphate - reduced <=> (R)-3-Hydroxydodecanoyl-[acyl-carrier protein] + Nicotinamide adenine dinucleotide phosphate in the cytoplasm. 3-oxoacyl-[acyl-carrier-protein] reductase (n-C12:0) (EC 1.1.1.100), encoded by g.3231.peg.39 or g.3231.peg.660.
- (R)-3-Hydroxydodecanoyl-[acyl-carrier protein] => Water + trans-Dodec-2-enoyl-[acyl-carrier protein] in the cytoplasm. 3-hydroxyacyl-[acyl-carrier-protein] dehydratase (n-C12:0) (EC 4.2.1.59), no gene assigned.
- proton + Nicotinamide adenine dinucleotide - reduced + trans-Dodec-2-enoyl-[acyl-carrier protein] => Dodecanoyl-ACP (n-C12:0ACP) + Nicotinamide adenine dinucleotide in the cytoplasm. enoyl-[acyl-carrier-protein] reductase (NADH) (n-C12:0) (EC 1.3.1.9), encoded by g.3231.peg.130.
- Dodecanoyl-ACP (n-C12:0ACP) + proton + Malonyl-[acyl-carrier protein] => 3-Oxotetradecanoyl-[acyl-carrier protein] + acyl carrier protein + Carbon dioxide in the cytoplasm. 3-oxoacyl-[acyl-carrier-protein] synthase (n-C14:0) (EC 2.3.1.41), encoded by g.3231.peg.2246 and g.3231.peg.2108.
- 3-Oxotetradecanoyl-[acyl-carrier protein] + proton + Nicotinamide adenine dinucleotide phosphate - reduced <=> (R)-3-Hydroxytetradecanoyl-[acyl-carrier protein] + Nicotinamide adenine dinucleotide phosphate in the cytoplasm. 3-oxoacyl-[acyl-carrier-protein] reductase (n-C14:0) (EC 1.1.1.100), encoded by g.3231.peg.39 or g.3231.peg.660.
- (R)-3-Hydroxytetradecanoyl-[acyl-carrier protein] => Water + trans-Tetradec-2-enoyl-[acyl-carrier protein] in the cytoplasm. 3-hydroxyacyl-[acyl-carrier-protein] dehydratase (n-C14:0) (EC 4.2.1.59), no gene assigned.
- proton + Nicotinamide adenine dinucleotide - reduced + trans-Tetradec-2-enoyl-[acyl-carrier protein] => Myristoyl-ACP (n-C14:0ACP) + Nicotinamide adenine dinucleotide in the cytoplasm. enoyl-[acyl-carrier-protein] reductase (NADH) (n-C14:0) (EC 1.3.1.9), encoded by g.3231.peg.130.
- proton + Malonyl-[acyl-carrier protein] + Myristoyl-ACP (n-C14:0ACP) => 3-Oxohexadecanoyl-[acyl-carrier protein] + acyl carrier protein + Carbon dioxide in the cytoplasm. 3-oxoacyl-[acyl-carrier-protein] synthase (n-C16:0) (EC 2.3.1.41), encoded by g.3231.peg.2246 and g.3231.peg.2108.
- 3-Oxohexadecanoyl-[acyl-carrier protein] + proton + Nicotinamide adenine dinucleotide phosphate - reduced <=> R-3-hydroxypalmitoyl-[acyl-carrier protein] + Nicotinamide adenine dinucleotide phosphate in the cytoplasm. 3-oxoacyl-[acyl-carrier-protein] reductase (n-C16:0) (EC 1.1.1.100), encoded by g.3231.peg.39 or g.3231.peg.660.
- R-3-hydroxypalmitoyl-[acyl-carrier protein] => Water + trans-Hexadec-2-enoyl-[acyl-carrier protein] in the cytoplasm. 3-hydroxyacyl-[acyl-carrier-protein] dehydratase (n-C16:0) (EC 4.2.1.59), no gene assigned.
- proton + Nicotinamide adenine dinucleotide - reduced + trans-Hexadec-2-enoyl-[acyl-carrier protein] => Nicotinamide adenine dinucleotide + Palmitoyl-ACP (n-C16:0ACP) in the cytoplasm. enoyl-[acyl-carrier-protein] reductase (NADH) (n-C16:0) (EC 1.3.1.9), encoded by g.3231.peg.130.
- proton + Malonyl-[acyl-carrier protein] + Palmitoyl-ACP (n-C16:0ACP) => 3-Oxooctadecanoyl-[acyl-carrier protein] + acyl carrier protein + Carbon dioxide in the cytoplasm. 3-oxoacyl-[acyl-carrier-protein] synthase (n-C18:0) (EC 2.3.1.41), encoded by g.3231.peg.2246 and g.3231.peg.2108.
- 3-Oxooctadecanoyl-[acyl-carrier protein] + proton + Nicotinamide adenine dinucleotide phosphate - reduced <=> (R)-3-Hydroxyoctadecanoyl-[acyl-carrier protein] + Nicotinamide adenine dinucleotide phosphate in the cytoplasm. 3-oxoacyl-[acyl-carrier-protein] reductase (n-C18:0) (EC 1.1.1.100), encoded by g.3231.peg.39 or g.3231.peg.660.
- (R)-3-Hydroxyoctadecanoyl-[acyl-carrier protein] => Water + trans-octadec-2-enoyl-[acyl-carrier protein] in the cytoplasm. 3-hydroxyacyl-[acyl-carrier-protein] dehydratase (n-C18:0) (EC 4.2.1.59), no gene assigned.
- proton + Nicotinamide adenine dinucleotide - reduced + trans-octadec-2-enoyl-[acyl-carrier protein] => Nicotinamide adenine dinucleotide + Octadecanoyl-ACP (n-C18:0ACP) in the cytoplasm. enoyl-[acyl-carrier-protein] reductase (NADH) (n-C18:0) (EC 1.3.1.9), encoded by g.3231.peg.130.

Genes: g.3231.peg.39, g.3231.peg.660, g.3231.peg.2246, g.3231.peg.2108, g.3231.peg.1612, g.3231.peg.130, g.3231.peg.1092, g.3231.peg.2196, g.3231.peg.1776

Subsystem: Fatty acid synthesis